A KEGG organism pathway
Organism: Pseudoglutamicibacter albus (Prokaryotes > Bacteria > Actinomycetota > Pseudoglutamicibacter)
The steps and any description are KEGG's general ones. This genome's genes are matched to them by orthology.
Only part of this genome's gene assignments is listed here.

Reactions
- Hydrogen sulfide => L-Cysteine. O-Acetyl-L-serine + Hydrogen sulfide <=> L-Cysteine + Acetate (R00897, EC 2.5.1.47). Catalysed by cysteine synthase: cysK (CJ193_000265).

Name of this pathway: Sulfur cycle - Pseudoglutamicibacter albus
KEGG pathway palu01320
Class: Pathway map

Modules complete in this genome
- Cysteine biosynthesis, serine => cysteine (M00021)
